Fructose Metabolism (SMP0442510)

Organism: Bacteroides sp. 4_3_47FAA
Category: Metabolite Pathway / Metabolic
Propagated by homology from SMP0000930

Description
Fructose metabolism begins with the transport of Beta-D-fructofuranose through a fructose PTS permease, resulting in a Beta-D-fructofuranose 1-phosphate. This compound is phosphorylated by an ATP driven 1-phosphofructokinase resulting in a fructose 1,6-biphosphate. This compound can either react with a fructose bisphosphate aldolase class 1 resulting in D-glyceraldehyde 3-phosphate and a dihydroxyacetone phosphate or through a fructose biphosphate aldolase class 2 resulting in a D-glyceraldehyde 3-phosphate. This compound can then either react in a reversible triosephosphate isomerase resulting in a dihydroxyacetone phosphate or react with a phosphate through a NAD dependent Glyceraldehyde 3-phosphate dehydrogenase resulting in a glyceric acid 1,3-biphosphate. This compound is desphosphorylated by a phosphoglycerate kinase resulting in a 3-phosphoglyceric acid.This compound in turn can either react with a 2,3-bisphosphoglycerate-independent phosphoglycerate mutase or a 2,3-bisphosphoglycerate-independent phosphoglycerate mutase resulting in a 2-phospho-D-glyceric acid. This compound interacts with an enolase resulting in a phosphoenolpyruvic acid and water. Phosphoenolpyruvic acid can react either through a AMP driven phosphoenoylpyruvate synthase or a ADP driven pyruvate kinase protein complex resulting in a pyruvic acid. Pyruvic acid reacts with CoA through a NAD driven pyruvate dehydrogenase complex resulting in a carbon dioxide and a Acetyl-CoA which gets incorporated into the TCA cycle pathway.